Cardiolipin Biosynthesis CL(12:0/13:0/i-15:0/18:2(9Z,11Z)) (SMP0189803)

Organism: Homo sapiens
Category: Metabolite Pathway / Metabolic

Description:
Cardiolipin (CL) is an important component of the inner mitochondrial membrane where it constitutes about 20% of the total lipid composition. It is essential for the optimal function of numerous enzymes that are involved in mitochondrial energy metabolism (Wikipedia). Cardiolipin biosynthesis occurs mainly in the mitochondria, but there also exists an alternative synthesis route for CDP-diacylglycerol that takes place in the endoplasmic reticulum. This second route may supplement this pathway. All membrane-localized enzymes are coloured dark green in the image. First, dihydroxyacetone phosphate (or glycerone phosphate) from glycolysis is used by the cytosolic enzyme glycerol-3-phosphate dehydrogenase [NAD(+)] to synthesize sn-glycerol 3-phosphate. Second, the mitochondrial outer membrane enzyme glycerol-3-phosphate acyltransferase esterifies an acyl-group to the sn-1 position of sn-glycerol 3-phosphate to form 1-acyl-sn-glycerol 3-phosphate (lysophosphatidic acid or LPA). Third, the enzyme 1-acyl-sn-glycerol-3-phosphate acyltransferase converts LPA into phosphatidic acid (PA or 1,2-diacyl-sn-glycerol 3-phosphate) by esterifying an acyl-group to the sn-2 position of the glycerol backbone. PA is then transferred to the inner mitochondrial membrane to continue cardiolipin synthesis. Fourth, magnesium-dependent phosphatidate cytidylyltransferase catalyzes the conversion of PA into CDP-diacylglycerol. Fifth, CDP-diacylglycerol--glycerol-3-phosphate 3-phosphatidyltransferase synthesizes phosphatidylglycerophosphate (PGP). Sixth, phosphatidylglycerophosphatase and protein-tyrosine phosphatase dephosphorylates PGP to form phosphatidylglycerol (PG). Last, cardiolipin synthase catalyzes the synthesis of cardiolipin by transferring a phosphatidyl group from a second CDP-diacylglycerol to PG. It requires a divalent metal cation cofactor.

Reactions among these elements:
1. Dihydroxyacetone phosphate + NADH => Glycerol 3-phosphate + NAD; enzyme: Glycerol-3-phosphate dehydrogenase [NAD(+)], cytoplasmic (GPD1)
2. Lauroyl-CoA + Glycerol 3-phosphate => Coenzyme A + LysoPA(12:0/0:0); enzyme: Glycerol-3-phosphate acyltransferase (GPAM), glycerol-3-phosphate acyltransferase

Proteins:
Glycerol-3-phosphate dehydrogenase [NAD(+)], cytoplasmic (GPD1, P21695); 1-Acyl-sn-glycerol-3-phosphate acyltransferase epsilon (AGPAT5, Q9NUQ2); Phosphatidate cytidylyltransferase 2 (CDS2, O95674); CDP-diacylglycerol--glycerol-3-phosphate 3-phosphatidyltransferase, mitochondrial (PGS1, Q32NB8); Phosphatidylglycerophosphatase and protein-tyrosine phosphatase 1 (PTPMT1, Q8WUK0); Cardiolipin synthase (CRLS1, Q9UJA2); Glycerol-3-phosphate acyltransferase

Genes in the diagram:
GPAM

Metabolites:
CDP-DG(i-15:0/18:2(9Z,11Z)); Coenzyme A; Cytidine monophosphate; Cytidine triphosphate; Dihydroxyacetone phosphate; Glycerol 3-phosphate; Hydrogen Ion; Lauroyl-CoA; LysoPA(12:0/0:0); NAD; NADH; PG(16:0/16:0); Phosphate; Pyrophosphate; Tridecanoyl-CoA; Water

References:
PMID 16678169, PMID 21173190, PMID 22409430, PMID 16460752, PMID 24549054, PMID 7772607, PMID 14702039, PMID 17974005